A KEGG organism pathway
Organism: Wolbachia endosymbiont of Onchocerca ochengi (Prokaryotes > Bacteria > Alphaproteobacteria > Wolbachia)
The steps and any description are KEGG's general ones. This genome's genes are matched to them by orthology.

[Genes]
wOo_02310: EndoIII-related endonuclease [K10773; EC 3.2.2.-, 4.2.99.18]
wOo_04680: 3-methyladenine DNA glycosylase [K03652; EC 3.2.2.21]
wOo_02150: formamidopyrimidine-DNA glycosylase [K10563; EC 3.2.2.23, 4.2.99.18]
wOo_00360: Uracil-DNA glycosylase [K21929; EC 3.2.2.27]
wOo_06370: exonuclease III [K01142; EC 3.1.11.2]
wOo_01160: single-stranded DNA-specific exonuclease RecJ [K07462; EC 3.1.-.-]
wOo_06920: NAD-dependent DNA ligase Lig [K01972; EC 6.5.1.2]

This pathway is Base excision repair - Wolbachia endosymbiont of Onchocerca ochengi.
KEGG pathway woo03410
Class: Genetic Information Processing > Replication and repair
